One subsystem of Lactobacillus aviarius strain UMNLAv98 (Tjmoutinho/Lactobacillus), a genome-scale metabolic model of Ligilactobacillus aviarius: 4 reactions and 2 genes.
The model file names no subsystems; reactions are grouped by the subsystem or pathway that their identifiers have in BiGG, VMH, KEGG or MetaCyc, so a group may be only a fragment of its pathway.

- H2O + Cys-Gly ⇌ Glycine + L-Cysteine in the cytosol. L-cysteinylglycine dipeptidase (EC 3.4.11.1, 3.4.11.2, 3.4.11.23), encoded by 1606__SBML_DOT?SBML_DOT__peg_._1050.
- 2 GSH + H2S2O3 ⇌ H+ + Sulfite + Oxidized glutathione + H2S in the cytosol. Thiosulfate:thiol sulfurtransferase (EC 2.8.1.3), encoded by 1606__SBML_DOT?SBML_DOT__peg_._1387.
- NADPH + H+ + Oxidized glutathione → NADP + 2 GSH in the cytosol. glutathione:NADP+ oxidoreductase (EC 1.6.4.2, 1.8.1.7), no gene assigned.
- H2O + GSH → L-Glutamate + Cys-Gly in the cytosol. glutathione gamma-glutamylaminopeptidase (EC 2.3.2.2, 3.4.19.13), no gene assigned.

Subsystem: Glutathione metabolism